Organism: Homo sapiens
Category: Metabolic

Summary
A triglyceride (TG, triacylglycerol, TAG, or triacylglyceride) is an ester derived from glycerol and three fatty acids. Triglycerides are the main constituents of body fat in humans and other animals, as well as vegetable fat. They are also present in the blood to enable the bidirectional transference of adipose fat and blood glucose from the liver, and are a major component of human skin oils. (Wikipedia) De novo biosynthesis of triglycerides is also known as the phosphatidic acid pathway, and it is mainly associated with the liver and adipose tissue. All membrane-localized enzymes are coloured dark green in the image. First, dihydroxyacetone phosphate (or glycerone phosphate) from glycolysis is used by the cytosolic enzyme glycerol-3-phosphate dehydrogenase [NAD(+)] to synthesize sn-glycerol 3-phosphate. Second, the mitochondrial outer membrane enzyme glycerol-3-phosphate acyltransferase esterifies an acyl-group to the sn-1 position of sn-glycerol 3-phosphate to form 1-acyl-sn-glycerol 3-phosphate (lysophosphatidic acid or LPA). The next three steps are localized to the endoplasmic reticulum membrane. The enzyme 1-acyl-sn-glycerol-3-phosphate acyltransferase converts LPA into phosphatidic acid (1,2-diacyl-sn-glycerol 3-phosphate) by esterifying an acyl-group to the sn-2 position of the glycerol backbone. Next, magnesium-dependent phosphatidate phosphatase catalyzes the conversion of phosphatidic acid into diacylglycerol. Last, the enzyme diacylglycerol O-acyltransferase synthesizes triacylglycerol from diacylglycerol and a fatty acyl-CoA.

Proteins
Glycerol-3-phosphate acyltransferase 1, mitochondrial (GPAM, Q9HCL2); Glycerol-3-phosphate dehydrogenase [NAD(+)], cytoplasmic (GPD1, P21695); 1-acyl-sn-glycerol-3-phosphate acyltransferase alpha (AGPAT1, Q99943); Diacylglycerol O-acyltransferase 1 (DGAT1, O75907); Phosphatidate phosphatase LPIN1 (LPIN1, Q14693)

Metabolites
Coenzyme A; DG(16:0/20:1(11Z)/0:0); Dihydroxyacetone phosphate; Glycerol 3-phosphate; Gondoyl-CoA; Hydrogen Ion; LPA(16:0/0:0); NAD; NADH; Osbondoyl-CoA; PA(16:0/20:1(11Z)); Palmityl-CoA; Phosphate; TG(16:0/20:1(11Z)/22:5(4Z,7Z,10Z,13Z,16Z)); Water

Reactions and transport
1. NADH + Dihydroxyacetone phosphate + Hydrogen Ion => NAD + Glycerol 3-phosphate; enzyme: Glycerol-3-phosphate dehydrogenase [NAD(+)], cytoplasmic (GPD1)
2. Palmityl-CoA + Glycerol 3-phosphate => Coenzyme A + LPA(16:0/0:0); enzyme: Glycerol-3-phosphate acyltransferase 1, mitochondrial (GPAM)
3. Gondoyl-CoA + LPA(16:0/0:0) => Coenzyme A + PA(16:0/20:1(11Z)); enzyme: 1-acyl-sn-glycerol-3-phosphate acyltransferase alpha (AGPAT1)
4. Water + PA(16:0/20:1(11Z)) => DG(16:0/20:1(11Z)/0:0) + Phosphate; enzyme: Phosphatidate phosphatase LPIN1 (LPIN1)
5. DG(16:0/20:1(11Z)/0:0) + Osbondoyl-CoA => Coenzyme A + TG(16:0/20:1(11Z)/22:5(4Z,7Z,10Z,13Z,16Z)); enzyme: Diacylglycerol O-acyltransferase 1 (DGAT1)

Linked pathways
Glycolysis via Dihydroxyacetone phosphate

References
PMID 18238778, PMID 21873652, PMID 16214399, PMID 8944226, PMID 24549054, PMID 7772607, PMID 14702039, PMID 17974005

Pathway: De Novo Triacylglycerol Biosynthesis TG(16:0/20:1(11Z)/22:5(4Z,7Z,10Z,13Z,16Z)) (SMP0017868, PW018743)